folate transformations II in Roseibium suaedae
Subsystem of Roseibium_suaedae (AuReMe/HoloInteract), a genome-scale metabolic model of Roseibium suaedae. It holds 8 reactions and 10 genes.

reaction | equation | compartment | EC | gene rule | PMID
5-formyltetrahydrofolate cyclo-ligase | a (6S)-5-formyltetrahydrofolate + ATP → a 5,10-methenyltetrahydrofolate + ADP + phosphate | cytosol | - | BUA94_RS12985 | -
bifunctional methylenetetrahydrofolate dehydrogenase/methenyltetrahydrofolate cyclohydrolase FolD | a 5,10-methenyltetrahydrofolate + H2O ⇌ an N10-formyltetrahydrofolate + H+ | cytosol | - | BUA94_RS06735 | -
bifunctional methylenetetrahydrofolate dehydrogenase/methenyltetrahydrofolate cyclohydrolase FolD | a 5,10-methylenetetrahydrofolate + NADP+ ⇌ a 5,10-methenyltetrahydrofolate + NADPH | cytosol | - | BUA94_RS06735 | -
methionine synthase | a 5-methyltetrahydrofolate + L-homocysteine → L-methionine + a tetrahydrofolate | cytosol | - | BUA94_RS10635 | -
glycine cleavage system aminomethyltransferase GcvT | glycine + a tetrahydrofolate + NAD+ ⇌ a 5,10-methylenetetrahydrofolate + ammonium + CO2 + NADH | cytosol | - | (BUA94_RS03270) or (BUA94_RS03265) | -
serine hydroxymethyltransferase | L-serine + a tetrahydrofolate ⇌ glycine + a 5,10-methylenetetrahydrofolate + H2O | cytosol | - | (BUA94_RS19305) or (BUA94_RS06420) or (BUA94_RS06415) | -
thymidylate synthase | a 5,10-methylenetetrahydrofolate + dUMP → dTMP + a 7,8-dihydrofolate | cytosol | - | BUA94_RS10240 | -
dihydrofolate reductase | a 7,8-dihydrofolate + NADPH + H+ → a tetrahydrofolate + NADP+ | cytosol | - | BUA94_RS10220 | -